Fructose and mannose metabolism in Lacticaseibacillus rhamnosus
Subsystem of Lactobacillus rhamnosus strain 944_LRHA (Tjmoutinho/Lactobacillus), a genome-scale metabolic model of Lacticaseibacillus rhamnosus. It holds 8 reactions and 13 genes.
The model file names no subsystems; reactions are grouped by the subsystem or pathway that their identifiers have in BiGG, VMH, KEGG or MetaCyc, so a group may be only a fragment of its pathway.

1. ATP:6-deoxy-L-galactose 1-phosphotransferase, EC 2.7.1.52
   ATP + L-Fucose ⇌ ADP + H+ + L-Fucose 1-phosphate  (cytosol)
   Genes: 47715__SBML_DOTuSBML_DOT__peg_._1557

2. ATP:D-fructose 1-phosphotransferase, EC 2.7.1.3
   ATP + D-Fructose ⇌ ADP + H+ + D-fructose-1-phosphate  (cytosol)
   Genes: 47715__SBML_DOTuSBML_DOT__peg_._2660

3. ATP:D-fructose-1-phosphate 6-phosphotransferase, EC 2.7.1.56
   ATP + D-fructose-1-phosphate ⇌ ADP + H+ + D-fructose-1,6-bisphosphate  (cytosol)
   Genes: ((47715__SBML_DOTuSBML_DOT__peg_._1000 or 47715__SBML_DOTuSBML_DOT__peg_._2253) and 47715__SBML_DOTuSBML_DOT__peg_._1557) or 47715__SBML_DOTuSBML_DOT__peg_._2267

4. D-Fructose 1-phosphate D-glyceraldehyde-3-phosphate-lyase, EC 4.1.2.13
   D-fructose-1-phosphate ⇌ Glycerone-phosphate + D-Glyceraldehyde  (cytosol)
   Genes: 47715__SBML_DOTuSBML_DOT__peg_._1774 or 47715__SBML_DOTuSBML_DOT__peg_._1825

5. L-Rhamnulose-1-phosphate lactaldehyde-lyase, EC 4.1.2.19
   L-Rhamnulose 1-phosphate ⇌ Glycerone-phosphate + L-Lactaldehyde  (cytosol)
   Genes: (47715__SBML_DOTuSBML_DOT__peg_._1205 or 47715__SBML_DOTuSBML_DOT__peg_._967) or 47715__SBML_DOTuSBML_DOT__peg_._2360

6. L-Rhamnose ketol-isomerase, EC 5.3.1.14
   L-Rhamnose ⇌ L-Rhamnulose  (cytosol)
   Genes: 47715__SBML_DOTuSBML_DOT__peg_._966 or 47715__SBML_DOTuSBML_DOT__peg_._966

7. ATP:L-rhamnulose 1-phosphotransferase, EC 2.7.1.5
   ATP + L-Rhamnulose ⇌ ADP + H+ + L-Rhamnulose 1-phosphate  (cytosol)
   Genes: 47715__SBML_DOTuSBML_DOT__peg_._964

8. D-Mannose 6-phosphate 1,6-phosphomutase, EC 5.4.2.8
   D-mannose-6-phosphate ⇌ D-Mannose1-phosphate  (cytosol)
   Genes: 47715__SBML_DOTuSBML_DOT__peg_._184